Nucleotide interconversion in Holdemania filiformis
Subsystem of Holdemania_filiformis_VPI_J1_31B_1_DSM_12042 (opencobra/cobratoolbox), a genome-scale metabolic model of Holdemania filiformis. It holds 60 reactions and 32 genes.

1. Adenylate Kinase, EC 2.7.4.3
   AMP + ATP <-> 2 ADP  (cytosol)
   Genes: 545696.5.peg.1169

2. Adentylate Kinase (GTP), EC 2.7.4.10, 2.7.4.4
   AMP + GTP <-> ADP + GDP  (cytosol)
   Genes: 545696.5.peg.1169

3. Adenylate Cyclase, EC 4.6.1.1
   ATP -> 3,5-cyclic AMP(1-) + Diphosphate  (cytosol)
   Genes: 545696.5.peg.2413

4. ADPribose Diphosphatase, EC 3.6.1.13
   ADPribose + H2O -> AMP + 2 H+ + alpha-D-Ribose 5-phosphate  (cytosol)
   Genes: 545696.5.peg.2207 or 545696.5.peg.891

5. Adenylosuccinate Synthase, EC 6.3.4.4
   L-aspartate(1-) + GTP + IMP -> N6-(1,2-Dicarboxyethyl)-AMP + GDP + 2 H+ + phosphate  (cytosol)
   Genes: 545696.5.peg.2825

6. 3, 5-Bisphosphate Nucleotidase, EC 3.1.3.7, 3.1.3.97
   H2O + adenosine 3,5-bismonophosphate(4-) -> AMP + phosphate  (cytosol)

7. ATPcytidine 5-Phosphotransferase, EC 2.7.1.213, 2.7.1.48
   ATP + Cytidine -> ADP + CMP + H+  (cytosol)
   Genes: 545696.5.peg.1991 or 545696.5.peg.2859

8. cytidine kinase (GTP), EC 2.7.1.213, 2.7.1.48
   Cytidine + GTP -> CMP + GDP + H+  (cytosol)
   Genes: 545696.5.peg.1991 or 545696.5.peg.2859

9. Cytidylate Kinase (CMP), EC 2.7.4.14, 2.7.4.25
   ATP + CMP <-> ADP + CDP  (cytosol)
   Genes: 545696.5.peg.1463 or 545696.5.peg.3115 or 545696.5.peg.3372

10. adenylate kinase (CTP)
   AMP + CTP <-> ADP + CDP  (cytosol)
   Genes: 545696.5.peg.1169

11. Nucleoside-Diphosphate Kinase (ATP:CDP), EC 2.7.4.6
   ATP + CDP <-> ADP + CTP  (cytosol)

12. dCTP deaminase, EC 3.5.4.13
   CTP + H2O + H+ -> Ammonium + UTP  (cytosol)
   Genes: 545696.5.peg.1402

13. CTP Synthase (NH3), EC 6.3.4.2
   ATP + Ammonium + UTP -> ADP + CTP + 2 H+ + phosphate  (cytosol)
   Genes: 545696.5.peg.237

14. ribonucleoside-triphosphate reductase (CTP), EC 1.17.4.2
   CTP + Reduced thioredoxin -> dCTP + H2O + Oxidized thioredoxin  (cytosol)
   Genes: 545696.5.peg.2177 or 545696.5.peg.3392

15. adenylate kinase (dCTP)
   AMP + dCTP <-> ADP + dCDP  (cytosol)
   Genes: 545696.5.peg.1169

16. Cytidylate Kinase (dCMP), EC 2.7.4.13, 2.7.4.14, 2.7.4.25
   ATP + dCMP <-> ADP + dCDP  (cytosol)
   Genes: 545696.5.peg.1463 or 545696.5.peg.3115 or 545696.5.peg.3372

17. Nucleoside-Diphosphate Kinase (ATP:dCDP), EC 2.7.4.6
   ATP + dCDP <-> ADP + dCTP  (cytosol)

18. dCTP deaminase, EC 3.5.4.13
   dCTP + H2O + H+ -> dUTP + Ammonium  (cytosol)
   Genes: 545696.5.peg.1402

19. adenylate kinase (dUTP)
   AMP + dUTP <-> ADP + dUDP  (cytosol)
   Genes: 545696.5.peg.1169

20. Nucleoside-Diphosphate Kinase (ATP:dUDP), EC 2.7.4.6
   ATP + dUDP <-> ADP + dUTP  (cytosol)

21. ATP:dUMP Phosphotransferase
   ATP + dUMP <-> ADP + dUDP  (cytosol)
   Genes: 545696.5.peg.2501

22. UTPcytidine 5-phosphotransferase
   Cytidine + UTP -> CMP + H+ + UDP  (cytosol)
   Genes: 545696.5.peg.1991 or 545696.5.peg.2859

23. Nucleoside-Diphosphate Kinase (ATP:UDP), EC 2.7.4.6
   ATP + UDP <-> ADP + UTP  (cytosol)

24. ribonucleoside-triphosphate reductase (UTP), EC 1.17.4.2
   Reduced thioredoxin + UTP -> dUTP + H2O + Oxidized thioredoxin  (cytosol)
   Genes: 545696.5.peg.2177 or 545696.5.peg.3392

25. Uridine triphosphate:AMP phosphotransferase
   AMP + UTP <-> ADP + UDP  (cytosol)
   Genes: 545696.5.peg.1169

26. Ribonucleoside-Diphosphate Reductase (CDP), EC 1.17.4.1
   CDP + Reduced thioredoxin -> dCDP + H2O + Oxidized thioredoxin  (cytosol)
   Genes: 545696.5.peg.603 and 545696.5.peg.604

27. Deoxyadenosine Deaminase, EC 3.5.4.4
   2-deoxyadenosine + H2O + H+ -> Deoxyinosine + Ammonium  (cytosol)
   Genes: 545696.5.peg.1219 or 545696.5.peg.3375

28. Deoxyguanylate Kinase (dGMP:ATP), EC 2.7.4.12, 2.7.4.13, 2.7.4.8
   ATP + dGMP <-> ADP + dGDP  (cytosol)
   Genes: 545696.5.peg.2574 or 545696.5.peg.29

29. adenylate kinase (dGTP)
   AMP + dGTP <-> ADP + dGDP  (cytosol)
   Genes: 545696.5.peg.1169

30. Nucleoside-Diphosphate Kinase (ATP:dGDP), EC 2.7.4.6
   ATP + dGDP <-> ADP + dGTP  (cytosol)

31. Nucleoside triphosphate tripolyhydrolase, EC 3.1.5.1
   dGTP + H2O -> Deoxyguanosine + triphosphate(5-)  (cytosol)
   Genes: 545696.5.peg.1013 or 545696.5.peg.1114

32. adenylate kinase (Inorganic triphosphate), EC 2.7.4.3
   AMP + triphosphate(5-) <-> ADP + Diphosphate  (cytosol)
   Genes: 545696.5.peg.1169

33. Deoxyuridine Kinase (ATP:Deoxyuridine), EC 2.7.1.145, 2.7.1.21
   ATP + Deoxyuridine -> ADP + dUMP + H+  (cytosol)
   Genes: 545696.5.peg.680

34. Deoxyuridine Phosphorylase, EC 2.4.2.1, 2.4.2.2, 2.4.2.3
   Deoxyuridine + phosphate <-> 2-Deoxy-D-ribose 1-phosphate + uracil  (cytosol)
   Genes: 545696.5.peg.2454 or 545696.5.peg.3433

35. Guanosine ribohydrolase, EC 3.2.2.1, 3.2.2.8
   Guanosine + H2O -> Guanine + D-ribose  (cytosol)
   Genes: 545696.5.peg.1417

36. IMP Dehydrogenase, EC 1.1.1.205
   H2O + IMP + NAD+ -> H+ + NADH + Xanthosine 5-phosphate  (cytosol)
   Genes: 545696.5.peg.2964

37. GMP Synthase, EC 6.3.5.2
   ATP + L-glutamine + H2O + Xanthosine 5-phosphate -> AMP + L-glutamate(1-) + GMP + 2 H+ + Diphosphate  (cytosol)
   Genes: 545696.5.peg.2963 or 545696.5.peg.3159

38. Guanylate Kinase (GMP:ATP), EC 2.7.4.8
   ATP + GMP <-> ADP + GDP  (cytosol)
   Genes: 545696.5.peg.2574 or 545696.5.peg.29

39. guanylate kinase (GMPdATP), EC 2.7.4.8
   dATP + GMP <-> dADP + GDP  (cytosol)
   Genes: 545696.5.peg.2574 or 545696.5.peg.29

40. adenylate kinase (dATP)
   AMP + dATP <-> ADP + dADP  (cytosol)
   Genes: 545696.5.peg.1169

41. Nucleoside-Diphosphate Kinase (ATP:dADP), EC 2.7.4.6
   ATP + dADP <-> ADP + dATP  (cytosol)

42. ATP:AMP Phosphotransferase Ec:2.7.4.11
   ATP + dAMP(2-) <-> ADP + dADP  (cytosol)
   Genes: 545696.5.peg.1169

43. Inosine hydrolase, EC 3.2.2.1, 3.2.2.2, 3.2.2.8
   H2O + Inosine -> Hypoxanthine + D-ribose  (cytosol)
   Genes: 545696.5.peg.1417

44. Nucleoside-Diphosphate Kinase (ATP:GDP), EC 2.7.4.6
   ATP + GDP <-> ADP + GTP  (cytosol)

45. Purine-Nucleoside Phosphorylase (Adenosine), EC 2.4.2.1
   Adenosine + phosphate <-> Adenine + alpha-D-Ribose 1-phosphate  (cytosol)
   Genes: 545696.5.peg.2454 or 545696.5.peg.3433

46. adenine deaminase, EC 3.5.4.2
   Adenine + H2O + H+ -> Hypoxanthine + Ammonium  (cytosol)
   Genes: 545696.5.peg.329

47. Purine-Nucleoside Phosphorylase (Xanthosine), EC 2.4.2.-, 2.4.2.1
   phosphate + xanthosine <-> alpha-D-Ribose 1-phosphate + Xanthine  (cytosol)
   Genes: 545696.5.peg.2454 or 545696.5.peg.3433

48. Ribonucleoside-Diphosphate Reductase (ADP), EC 1.17.4.1
   ADP + Reduced thioredoxin -> dADP + H2O + Oxidized thioredoxin  (cytosol)
   Genes: 545696.5.peg.603 and 545696.5.peg.604

49. Ribonucleoside-Diphosphate Reductase (GDP), EC 1.17.4.1
   GDP + Reduced thioredoxin -> dGDP + H2O + Oxidized thioredoxin  (cytosol)
   Genes: 545696.5.peg.603 and 545696.5.peg.604

50. Ribonucleoside-Diphosphate Reductase (UDP), EC 1.17.4.1
   Reduced thioredoxin + UDP -> dUDP + H2O + Oxidized thioredoxin  (cytosol)
   Genes: 545696.5.peg.603 and 545696.5.peg.604

51. ribonucleoside-triphosphate reductase (ATP), EC 1.17.4.2
   ATP + Reduced thioredoxin -> dATP + H2O + Oxidized thioredoxin  (cytosol)
   Genes: 545696.5.peg.2177 or 545696.5.peg.3392

52. ribonucleoside-triphosphate reductase (GTP), EC 1.17.4.2
   GTP + Reduced thioredoxin -> dGTP + H2O + Oxidized thioredoxin  (cytosol)
   Genes: 545696.5.peg.2177 or 545696.5.peg.3392

53. Thymidine Kinase (ATP:Thymidine), EC 2.7.1.145, 2.7.1.21
   ATP + Thymidine -> ADP + dTMP + H+  (cytosol)
   Genes: 545696.5.peg.680

54. DTMP Kinase, EC 2.7.4.12, 2.7.4.13, 2.7.4.9
   ATP + dTMP -> ADP + dTDP  (cytosol)
   Genes: 545696.5.peg.2338

55. adenylate kinase (dTTP)
   AMP + dTTP <-> ADP + dTDP  (cytosol)
   Genes: 545696.5.peg.1169

56. Nucleoside-Diphosphate Kinase (ATP:dTDP), EC 2.7.4.6
   ATP + dTDP <-> ADP + dTTP  (cytosol)

57. UMP Kinase, EC 2.7.4.14, 2.7.4.22, 2.7.4.4
   ATP + UMP <-> ADP + UDP  (cytosol)
   Genes: 545696.5.peg.2501

58. Xanthosine hydrolase, EC 3.2.2.1
   H2O + xanthosine -> D-ribose + Xanthine  (cytosol)
   Genes: 545696.5.peg.1417

59. ITPcytidine 5-phosphotransferase
   Cytidine + ITP(3-) -> CMP + H+ + IDP(3-)  (cytosol)
   Genes: 545696.5.peg.1463 or 545696.5.peg.3115 or 545696.5.peg.3372

60. Nucleoside-Diphosphate Kinase (ATP:IDP), EC 2.7.4.6
   ATP + IDP(3-) <-> ADP + ITP(3-)  (cytosol)